filtered-Reactions.tbl (DriesClose/Validation-PaRMMoSaHN): bile acid 7alpha-dehydroxylation
Organism: an organism or community that the file does not name
4 reactions and 3 genes.

reaction | equation | compartment | EC | gene rule | PMID
rxn19220_c0: BAI3OXO-OXRED-RXN | NAD + 3-dehydrocholoyl-CoA -> H+ + NADH + 3-dehydro-delta4-choloyl-CoA | cytosol | 1.3.1.115 | HFBJIN_09970 or HFBJIN_14090 | -
rxn41945_c0: 3-oxocholoyl-CoA 4-desaturase | NAD + 3-dehydrochenodeoxycholoyl-CoA <-> H+ + NADH + 7alpha-hydroxy-3-oxochol-4-en-24-oyl-CoA | cytosol | 1.3.1.115 | HFBJIN_09970 or HFBJIN_14090 | -
rxn43871_c0 | H+ + NADH + 12-alpha-hydroxy-3 oxochol-4-enoate -> NAD + (5beta,12alpha)-12-hydroxy-3-oxocholan-24-oate | cytosol | 1.3.1.114 | HFBJIN_26270 | -
rxn90082_c0: 3-dehydro-bile acid Δ4,6-reductase | H+ + NADH + 3-oxochol-4-en-24-oate-c0 -> NAD + 3-Oxo-5beta-cholanate | cytosol | 1.3.1.114 | HFBJIN_26270 | -